One subsystem of Nostoc-punctiforme (paromita98/RECONSTRUCTION-OF-GENOME-SCALE-METABOLIC-MODEL), a genome-scale metabolic model of Nostoc punctiforme: 6 reactions and 3 genes.

1. (R)-3-Hydroxytetradecanoly-[acyl-carrier-protein]:UDP-N-acetyl-glucosamine 3-O-(3-hydroxytetradecanoyl)transferase, EC 2.3.1.129
   UDP-N-acetylglucosamine + HMA -> UDP-3-O-(beta-hydroxymyristoyl)-N-acetylglucosamine + ACP  (cytosol)
   Genes: NC_010628_1_3629401_3630144

2. UDP-3-O-[(3R)-3-hydroxymyristoyl]-N-acetylglucosamine amidohydrolase, EC 3.5.1.108
   H2O + UDP-3-O-(beta-hydroxymyristoyl)-N-acetylglucosamine <-> Acetate + UDP-3-O-(beta-hydroxymyristoyl)-D-glucosamine  (cytosol)
   Genes: NC_010628_1_3627587_3628414

3. (3R)-3-hydroxymyristoyl-[acyl-carrier protein]:UDP-3-O-[(3R)-3-hydroxymyristoyl]-alpha-D-glucosamine N-acetyltransferase, EC 2.3.1.191
   UDP-3-O-(beta-hydroxymyristoyl)-D-glucosamine + HMA -> H+ + UDP-2,3-bis(3-hydroxytetradecanoyl)glucosamine + ACP  (cytosol)

4. UDP-2,3-bis[(3R)-3-hydroxymyristoyl]-alpha-D-glucosamine 2,3-bis[(3R)-3-hydroxymyristoyl]-beta-D-glucosaminyl 1-phosphate phosphohydrolase, EC 3.6.1.54
   H2O + UDP-2,3-bis(3-hydroxytetradecanoyl)glucosamine -> 2 H+ + UMP + Lipid X  (cytosol)

5. UDP-2,3-bis(3-hydroxytetradecanoyl)glucosamine:2,3-bis-(3-hydroxytetradecanoyl)-alpha-D-glucosaminyl-1-phosphate 2,3-bis(3-hydroxytetradecanoyl)-glucosaminyltransferase, EC 2.4.1.182
   UDP-2,3-bis(3-hydroxytetradecanoyl)glucosamine + Lipid X <-> UDP + Lipid A disaccharide  (cytosol)
   Genes: NC_010628_1_3630330_3631472

6. ATP:2,3,2',3'-tetrakis(3-hydroxytetradecanoyl)-D-glucosaminyl-beta-D-1,6-glucosaminyl-alpha-phosphate 4-O'-phosphotransferase, EC 2.7.1.130
   ATP + Lipid A disaccharide -> H+ + ADP + Lipid IV(A)  (cytosol)

Genes: NC_010628_1_3627587_3628414, NC_010628_1_3630330_3631472, NC_010628_1_3629401_3630144

Subsystem: lipid IVA biosynthesis